Pyrimidine metabolism in Saccharomyces cerevisiae S288C
Subsystem of Model Exported from COBRA Toolbox (hongzhonglu/yeast_GEM_multi_omics_analysis), a genome-scale metabolic model of Saccharomyces cerevisiae S288C. It holds 51 reactions and 31 genes.

1. carbamoyl-phosphate synthase (glutamine-hydrolysing)
   2 ATP + bicarbonate + H2O + L-glutamine => 2 ADP + carbamoyl phosphate + 2 H+ + L-glutamate + phosphate  (cytoplasm)
   Genes: URA2 [YJL130C] and CPA2 [YJR109C] and CPA1 [YOR303W]

2. aspartate carbamoyltransferase
   carbamoyl phosphate + L-aspartate => H+ + N-carbamoyl-L-aspartate + phosphate  (cytoplasm)
   Genes: URA2 [YJL130C]

3. dihydroorotase
   (S)-dihydroorotate + H2O <=> H+ + N-carbamoyl-L-aspartate  (cytoplasm)
   Genes: URA4 [YLR420W]

4. dCMP deaminase
   dCMP + H+ + H2O <=> ammonium + dUMP  (cytoplasm)
   Genes: DCD1 [YHR144C]

5. thymidylate synthase
   5,10-methylenetetrahydrofolate + dUMP => dihydrofolic acid + dTMP  (cytoplasm)
   Genes: CDC21 [YOR074C]

6. 5'-nucleotidase (dTMP)
   dTMP + H2O => phosphate + thymidine  (cytoplasm)
   Genes: YGK1 [YGL101W] or YBR242W

7. thymidine kinase (ATP:thymidine)
   ATP + thymidine => ADP + dTMP + H+  (cytoplasm)

8. 5'-nucleotidase (dUMP)
   dUMP + H2O => 2'-deoxyuridine + phosphate  (cytoplasm)

9. deoxyuridine kinase (ATP:deoxyuridine)
   2'-deoxyuridine + ATP => ADP + dUMP + H+  (cytoplasm)

10. dihydoorotic acid dehydrogenase
   (S)-dihydroorotate + fumarate => orotate + succinate  (cytoplasm)
   Genes: URA1 [YKL216W]

11. orotate phosphoribosyltransferase
   diphosphate + orotidine 5'-(dihydrogen phosphate) <=> orotate + PRPP  (cytoplasm)
   Genes: URA5 [YML106W] or URA10 [YMR271C]

12. uracil phosphoribosyltransferase
   PRPP + uracil => diphosphate + UMP  (cytoplasm)
   Genes: FUR1 [YHR128W]

13. UMP kinase
   ATP + UMP => ADP + UDP  (cytoplasm)
   Genes: URA6 [YKL024C]

14. nucleoside diphosphatase
   H2O + UDP => H+ + phosphate + UMP  (cytoplasm)
   Genes: GDA1 [YEL042W]

15. nucleoside diphosphate kinase
   ATP + dTDP => ADP + dTTP  (cytoplasm)
   Genes: YNK1 [YKL067W]

16. nucleoside diphosphate kinase
   ATP + dUDP <=> ADP + dUTP  (cytoplasm)
   Genes: YNK1 [YKL067W]

17. dUTP diphosphatase
   dUTP + H2O => diphosphate + dUMP + H+  (cytoplasm)
   Genes: HAM1 [YJR069C] or DUT1 [YBR252W]

18. nucleoside-diphosphate kinase (ATP:UDP)
   ATP + UDP => ADP + UTP  (cytoplasm)
   Genes: YNK1 [YKL067W]

19. CTP synthase (glutamine)
   ATP + H2O + L-glutamine + UTP => ADP + CTP + 2 H+ + L-glutamate + phosphate  (cytoplasm)
   Genes: URA7 [YBL039C] or URA8 [YJR103W]

20. ribonucleoside-triphosphate reductase (CTP)
   CTP + H+ + TRX1 => dCTP + H2O + TRX1 disulphide  (cytoplasm)
   Genes: TRX2 [YGR209C]
   Note: alternative MetaNetX ID MNXR137378 (PR #220) | model.S(601,742) curated (PR #222)

21. CTP synthase (NH3)
   ammonium + ATP + UTP => ADP + CTP + 2 H+ + phosphate  (cytoplasm)
   Genes: URA7 [YBL039C] or URA8 [YJR103W]

22. ribonucleoside-triphosphate reductase (UTP)
   H+ + UTP + TRX1 => dUTP + H2O + TRX1 disulphide  (cytoplasm)
   Genes: TRX2 [YGR209C]
   Note: alternative MetaNetX ID MNXR137379 (PR #220) | model.S(601,744) curated (PR #222)

23. orotidine-5'-phosphate decarboxylase
   H+ + orotidine 5'-(dihydrogen phosphate) => CO2 + UMP  (cytoplasm)
   Genes: URA3 [YEL021W]

24. ribonucleotide reductase
   CDP + H+ + TRX1 => dCDP + H2O + TRX1 disulphide  (cytoplasm)
   Genes: RNR1 [YER070W] or RNR4 [YGR180C] or RNR3 [YIL066C] or RNR2 [YJL026W]
   Note: alternative MetaNetX ID MNXR137339 (PR #220) | model.S(607,748) curated (PR #222)

25. 5'-nucleotidase (dCMP)
   dCMP + H2O => deoxycytidine + phosphate  (cytoplasm)
   Genes: YGK1 [YGL101W] or YBR242W

26. CMP nucleosidase
   CMP + H2O => cytosine + ribose-5-phosphate  (cytoplasm)

27. cytosine deaminase
   cytosine + H+ + H2O => ammonium + uracil  (cytoplasm)
   Genes: FCY1 [YPR062W]

28. yUMP synthetase
   ribose-5-phosphate + uracil <=> H2O + pseudouridine 5'-phosphate  (cytoplasm)
   Genes: DEG1 [YFL001W] or PUS2 [YGL063W] or PUS4 [YNL292W] or PUS1 [YPL212C]

29. pyrimidine-nucleoside phosphorylase (uracil)
   phosphate + uridine <=> alpha-D-ribose 1-phosphate(2-) + uracil  (cytoplasm)

30. cytidylate kinase (CMP)
   ATP + CMP => ADP + CDP  (cytoplasm)
   Genes: URA6 [YKL024C]

31. nucleoside diphosphate kinase
   ATP + CDP => ADP + CTP  (cytoplasm)
   Genes: YNK1 [YKL067W]

32. ribonucleotide reductase
   CDP + H+ + TRX1 => dCDP + H2O + TRX1 disulphide  (cytoplasm)
   Genes: RNR1 [YER070W] or RNR4 [YGR180C] or RNR3 [YIL066C] or RNR2 [YJL026W]
   Note: alternative MetaNetX ID MNXR137339 (PR #220) | model.S(601,747) curated (PR #222)

33. nucleoside diphosphate kinase
   ATP + dCDP => ADP + dCTP  (cytoplasm)
   Genes: YNK1 [YKL067W]

34. cytidylate kinase (dCMP)
   ATP + dCMP <=> ADP + dCDP  (cytoplasm)
   Genes: URA6 [YKL024C]

35. alkaline phosphatase
   H2O + uridine 2'-phosphate => phosphate + uridine  (cytoplasm)

36. uridine hydrolase
   H2O + uridine => D-ribose + uracil  (cytoplasm)
   Genes: URH1 [YDR400W]

37. Uridine 3'-monophosphate phosphohydrolase
   H2O + 3'-UMP => phosphate + uridine  (cytoplasm)

38. alkaline phosphatase
   H2O + cytidine 2'-phosphate => cytidine + phosphate  (cytoplasm)

39. cytidine nucleosidase
   cytidine + H2O => cytosine + D-ribose  (cytoplasm)
   Genes: URH1 [YDR400W]
   Note: New rxns from databases curation (PR #304)

40. deoxynucleotide 3'-phosphatase
   H2O + thymidine 3'-monophosphate => phosphate + thymidine  (cytoplasm)

41. nucleotide-specific phosphatase (thymidine 5'-monophosphate)
   H2O + thymidine 5'-monophosphate => phosphate + thymidine  (cytoplasm)
   Note: added after the Biolog update (PR #149); thymidine 5'-monophosphate_P Source

42. 5-methylcytosine deaminase
   H+ + H2O + 5-methylcytosine => ammonium + thymine  (cytoplasm)
   Genes: FCY1 [YPR062W]
   Note: New rxns from databases curation (PR #304)

43. nucleoside diphosphate kinase
   ATP + CDP => ADP + CTP  (cytoplasm)
   Genes: YNK1 [YKL067W]
   Note: New rxns from databases curation (PR #304)

44. nucleoside diphosphate kinase
   ATP + dADP => ADP + dATP  (cytoplasm)
   Genes: YNK1 [YKL067W]
   Note: New rxns from databases curation (PR #304)

45. nucleoside diphosphate kinase
   ATP + dCDP => ADP + dCTP  (cytoplasm)
   Genes: YNK1 [YKL067W]
   Note: New rxns from databases curation (PR #304)

46. nucleoside diphosphate kinase
   ATP + dGDP => ADP + dGTP  (cytoplasm)
   Genes: YNK1 [YKL067W]
   Note: New rxns from databases curation (PR #304)

47. nucleoside diphosphate kinase
   ATP + dTDP => ADP + dTTP  (cytoplasm)
   Genes: YNK1 [YKL067W]
   Note: New rxns from databases curation (PR #304)

48. nucleoside diphosphate kinase
   ATP + GDP => ADP + GTP  (cytoplasm)
   Genes: YNK1 [YKL067W]
   Note: New rxns from databases curation (PR #304)

49. nucleoside diphosphate kinase
   ATP + IDP => ADP + ITP  (cytoplasm)
   Genes: YNK1 [YKL067W]
   Note: New rxns from databases curation (PR #304)

50. nucleoside diphosphate kinase
   ATP + dIDP <=> ADP + dITP  (cytoplasm)
   Genes: YNK1 [YKL067W]
   Note: New rxns from databases curation (PR #304)

51. nucleoside diphosphate kinase
   ATP + dUDP <=> ADP + dUTP  (cytoplasm)
   Genes: YNK1 [YKL067W]
   Note: New rxns from databases curation (PR #304)

Genes: URA2, CPA2, CPA1, URA7, URA8, FCY1, DCD1, URA4, HAM1, DUT1, URA1, GDA1, YNK1, URA5, URA10, URA3, TRX2, RNR1, RNR4, RNR3, RNR2, CDC21, URA6, FUR1, DEG1, PUS2, PUS4, PUS1, YGK1, YBR242W, URH1